One subsystem of Negativibacillus_faecipullorum_corn_gapFilled_adapted (ParkinsonLab/Chicken_microbiome), a genome-scale metabolic model of an organism or community that the file does not name: 3 reactions and 1 gene.

1. 5,6-Dihydrouracil:NADP+ oxidoreductase, EC 1.3.1.2
   NADP + Hydrouracil <=> H+ + NADPH + Uracil  (cytosol)
   Genes: k141_1084_3317_2001

2. 5,6-Dihydrothymine:NADP+ oxidoreductase, EC 1.3.1.2
   NADP + Dihydrothymine <=> H+ + NADPH + Thymine  (cytosol)
   Genes: k141_1084_3317_2001

3. 5,6-dihydro-5-fluorouracil:NADP+ 5-oxidoreductase, EC 1.3.1.2
   H+ + NADPH + 5-FU <=> NADP + 5-Fluorodihydrouracil  (cytosol)
   Genes: k141_1084_3317_2001

Subsystem: thymine degradation